Two-component system - Pseudomonas sp. CCOS 191
KEGG pathway psec02020
Organism: Pseudomonas sp. CCOS 191 (Prokaryotes > Bacteria > other Gammaproteobacteria > Pseudomonas)
The steps and any description are KEGG's general ones. This genome's genes are matched to them by orthology.
Class: Environmental Information Processing > Signal transduction

[Interactions and regulation (reference wiring, genes placed by orthology)]
* Orthophosphate is linked to phoR (relation type not given).
* phoR activates phoB by phosphorylation.
* Magnesium cation is linked to CCOS191_1284 [phoQ] (relation type not given).
* CCOS191_1284 [phoQ] activates phoP by phosphorylation.
* Polymyxin B is linked to CCOS191_1284 [phoQ] (relation type not given).
* Potassium cation is linked to CCOS191_5087 [envZ] (relation type not given).
* CCOS191_5087 [envZ] activates ompR5 by phosphorylation.
* CCOS191_1279 [rstB] activates rstA1 by phosphorylation.
* creC activates creB by phosphorylation.
* cpxR induces expression of CCOS191_4172 [degP].
* CCOS191_2562 [sdiA] activates gacA.
* CCOS191_3355 [csrA]/CCOS191_1378 [csrA]/CCOS191_1443 [csrA] induces expression of gacS.
* gacS activates gacA by phosphorylation.
* Copper is linked to CCOS191_3570 [cusS]/CCOS191_4476 [cusS]/CCOS191_4164 [cusS] (relation type not given).
* CCOS191_3570 [cusS]/CCOS191_4476 [cusS]/CCOS191_4164 [cusS] activates copR/czcR2/czcR1 by phosphorylation.
* bvgS/CCOS191_2289 [evgS]/CCOS191_1375 [evgS] activates bvgA3 group (bvgA3, bvgA4, bvgA2, bvgA1) by phosphorylation.
* L-Noradrenaline/L-Adrenaline activates CCOS191_3660 [qseC].
* CCOS191_3660 [qseC] activates qseB by phosphorylation.
* qseB induces expression of hag, fliA and motA/CCOS191_1524 [motA].
* Potassium cation activates CCOS191_1649 [kdpD].
* CCOS191_1649 [kdpD] activates kdpE by phosphorylation.
* kdpE induces expression of kdpA, kdpB, kdpC and CCOS191_1645 [kdpF].
* CCOS191_4213 [tctE] activates tctD by phosphorylation.
* tctD induces expression of CCOS191_4218 [tctA], CCOS191_4217 [tctB] and CCOS191_4216 [tctC].
* CCOS191_0786 [pprA] activates CCOS191_0783 [pprB] by phosphorylation.
* CCOS191_0783 [pprB] induces expression of CCOS191_3469 [cupE] group (CCOS191_3469 [cupE], CCOS191_3472 [cupE], CCOS191_3474 [cupE], CCOS191_3473 [cupE], CCOS191_3475 [cupE], CCOS191_3471 [fimC], CCOS191_3470 [fimD]), CCOS191_0774 [flp] and CCOS191_0775 [cpaB] group (CCOS191_0775 [cpaB], CCOS191_0776 [cpaC], CCOS191_0777 [cpaE], CCOS191_0778 [cpaF], CCOS191_0779 [tadB], CCOS191_0780 [tadC], CCOS191_0781 [tadD], CCOS191_0787 [tadG]).
* Nitrogen is linked to ntrB (relation type not given).
* ntrB activates glnG by phosphorylation.
* glnG induces expression of puuA2 group (puuA2, puuA1, glnA, CCOS191_2822 [glnA], CCOS191_3928 [glnA], CCOS191_3329 [glnA], CCOS191_1454 [glnA], CCOS191_0227 [glnA]).
* CCOS191_2774 [atoC] induces expression of CCOS191_2445 [atoE] and bktB group (bktB, atoB, CCOS191_2274 [ACAT], CCOS191_0794 [ACAT], CCOS191_1700 [ACAT]).
* Succinate/(S)-Malate/L-Aspartate is linked to CCOS191_4243 [dctB]/CCOS191_5067 [dctB] (relation type not given).
* CCOS191_4243 [dctB]/CCOS191_5067 [dctB] activates dctD2/dctD3 by phosphorylation.
* dctD2/dctD3 induces expression of dctA1/dctA.
* kinB activates algB by phosphorylation.
* algB induces expression of algD2/algD1.
* rpoN induces expression of pilA.
* L-Noradrenaline/L-Adrenaline is linked to CCOS191_3660 [qseC] (relation type not given).
* The complex of pilJ + CCOS191_0501 [chpA] + pilI activates pilG and pilH by phosphorylation.
* The complex of CCOS191_1522 [cheA] + bdlA group (bdlA, CCOS191_1386 [aer], CCOS191_3616 [aer], CCOS191_1750 [aer], CCOS191_4472 [aer], CCOS191_0116 [mcp], CCOS191_2861 [mcp], CCOS191_5007 [mcp], CCOS191_5010 [mcp], CCOS191_2311 [mcp], CCOS191_3608 [mcp], CCOS191_4281 [mcp], CCOS191_4491 [mcp], CCOS191_4498 [mcp], CCOS191_3854 [mcp], CCOS191_4543 [mcp], CCOS191_2617 [mcp], CCOS191_4062 [mcp], CCOS191_2197 [mcp], CCOS191_2198 [mcp], CCOS191_0767 [mcp], CCOS191_0796 [mcp], CCOS191_1631 [mcp], CCOS191_1705 [mcp], CCOS191_1728 [mcp], CCOS191_1739 [mcp], CCOS191_0447 [mcp], CCOS191_0467 [mcp], CCOS191_0468 [mcp]) + CCOS191_1527 [cheW]/CCOS191_1528 [cheW] activates cheY, cheB1/CCOS191_2207 [cheB] and CCOS191_3597 [cheV]/CCOS191_4469 [cheV]/CCOS191_1460 [cheV] by phosphorylation.
* cheB1/CCOS191_2207 [cheB] inhibits bdlA group by demethylation.
* cheR1/CCOS191_5077 [cheR]/CCOS191_2206 [cheR] activates bdlA group by methylation.
* The complex of CCOS191_4190 [wspA] + CCOS191_4189 [wspB]/CCOS191_4187 [wspD] + CCOS191_4186 [wspE] activates CCOS191_4184 [wspR] and cheB3 by phosphorylation.
* cheB3 inhibits CCOS191_4190 [wspA] by demethylation.
* CCOS191_4184 [wspR] is linked to 3',5'-Cyclic diGMP (relation type not given).
* Fe-enterobactin is linked to pfeS (relation type not given).
* pfeS activates pfeR by phosphorylation.
* CCOS191_4188 [wspC] activates CCOS191_4190 [wspA] by methylation.
* algR induces expression of algD2/algD1.
* CCOS191_1495 [flrA] induces expression of CCOS191_1496 [flrB].
* CCOS191_1496 [flrB] activates zraR by phosphorylation.
* rpoN induces expression of CCOS191_1496 [flrB].
* rpoN induces expression of CCOS191_1180 [aauS].
* CCOS191_1180 [aauS] activates dctD1 by phosphorylation.
* dctD1 induces expression of ansB, gltL, gltK, gltJ and gltI.
* L-Glutamate is linked to CCOS191_1180 [aauS] (relation type not given).
* CCOS191_0975 [regB] activates CCOS191_0976 [regA] by phosphorylation.
* CCOS191_0976 [regA] induces expression of petA, petB, petC, ctaD2/fixN, CCOS191_3672 [ccoO]/CCOS191_3676 [ccoO], CCOS191_3673 [ccoQ]/CCOS191_3677 [ccoQ], ccoP2a/ccoP2b, CCOS191_4664 [cydA] and CCOS191_4663 [cydB].
* CCOS191_3795 [sagS] activates CCOS191_1506 [hptB] by phosphorylation.
* CCOS191_1506 [hptB] activates CCOS191_1505 [hsbR] by phosphorylation.
* CCOS191_1505 [hsbR] inhibits CCOS191_1504 [hsbA] by phosphorylation.
* CCOS191_1504 [hsbA] inhibits CCOS191_1458 [flgM].
* CCOS191_1458 [flgM] inhibits fliA.
* CCOS191_1634 [two-component system, sensor histidine kinase] activates CCOS191_1506 [hptB] by phosphorylation.

[Genes]
* phoR (CCOS191_5215): Phosphate regulon sensor protein PhoR [K07636; EC 2.7.13.3]
* phoB (CCOS191_5214): Phosphate regulon transcriptional regulatory protein PhoB [K07657]
* CCOS191_5223: phosphate-binding protein [K02040]
* CCOS191_2110: membrane protein [K02040]
* CCOS191_1284: sensor histidine kinase [K07637; EC 2.7.13.3]
* phoP (CCOS191_1283): Virulence transcriptional regulatory protein PhoP [K07660]
* CCOS191_5087: ATPase [K07638; EC 2.7.13.3]
* ompR5 (CCOS191_5088): Transcriptional regulatory protein OmpR [K07659]
* cpxR (CCOS191_1408): Transcriptional regulatory protein CpxR [K07662]
* CCOS191_1279: sensor histidine kinase [K07639; EC 2.7.13.3]
* rstA1 (CCOS191_1278): Transcriptional regulatory protein RstA [K07661]
* CCOS191_4172: putative periplasmic serine endoprotease DegP-like [K04771; EC 3.4.21.107]
* creC (CCOS191_4991): Sensor protein CreC [K07641; EC 2.7.13.3]
* creB (CCOS191_4992): Transcriptional regulatory protein CreB [K07663]
* mdtA (CCOS191_2792): Multidrug resistance protein MdtA [K07799]
* mdtB1 (CCOS191_2791): Multidrug resistance protein MdtB [K07788]
* mdtC (CCOS191_2790): Multidrug resistance protein MdtC [K07789]
* CCOS191_3570: ATPase [K07644; EC 2.7.13.3]
* CCOS191_4476: sensor histidine kinase [K07644; EC 2.7.13.3]
* CCOS191_4164: sensor histidine kinase [K07644; EC 2.7.13.3]
* copR (CCOS191_3569): Transcriptional activator protein CopR [K07665]
* czcR2 (CCOS191_4475): Transcriptional activator protein CzcR [K07665]
* czcR1 (CCOS191_4163): Transcriptional activator protein CzcR [K07665]
* CCOS191_3660: sensor histidine kinase [K07645; EC 2.7.13.3]
* qseB (CCOS191_3661): Transcriptional regulatory protein QseB [K07666]
* hag (CCOS191_1490): Flagellin [K02406]
* fliA (CCOS191_1519): RNA polymerase sigma factor FliA [K02405]
* motA (CCOS191_0581): Motility protein A [K02556]
* CCOS191_1524: flagellar motor protein [K02556]
* CCOS191_1649: histidine kinase [K07646; EC 2.7.13.3]
* kdpE (CCOS191_1650): KDP operon transcriptional regulatory protein KdpE [K07667]
* kdpA (CCOS191_1646): Potassium-transporting ATPase A chain [K01546]
* kdpB (CCOS191_1647): Potassium-transporting ATPase B chain [K01547; EC 7.2.2.6]
* kdpC (CCOS191_1648): Potassium-transporting ATPase C chain [K01548]
* CCOS191_1645: putative membrane protein [K01545]
* CCOS191_4213: sensor histidine kinase [K07649; EC 2.7.13.3]
* tctD (CCOS191_4214): Transcriptional regulatory protein tctD [K07774]
* CCOS191_4218: tripartite tricarboxylate transporter TctA [K07793]
* CCOS191_4217: membrane protein [K07794]
* CCOS191_4216: C4-dicarboxylate ABC transporter substrate-binding protein [K07795]
* CCOS191_0066: cytochrome B561 [K02259; EC 1.17.99.9]
* dnaA (CCOS191_0001): Chromosomal replication initiator protein DnaA [K02313]
* CCOS191_4090: membrane protein [K14205; EC 2.3.2.3]
* oprD2 (CCOS191_4085): Porin D [K18093; EC 3.4.21.-]
* pfeS (CCOS191_1299): Sensor protein PfeS [K19609; EC 2.7.13.3]
* pfeR (CCOS191_1298): Transcriptional activator protein PfeR [K19610]
* algR (CCOS191_0156): Positive alginate biosynthesis regulatory protein [K08083]
* algD2 (CCOS191_2029): GDP-mannose 6-dehydrogenase [K00066; EC 1.1.1.132]
* algD1 (CCOS191_0912): GDP-mannose 6-dehydrogenase [K00066; EC 1.1.1.132]
* gacS (CCOS191_1297): Sensor protein GacS [K07678; EC 2.7.13.3]
* gacA (CCOS191_2031): Response regulator GacA [K07689]
* CCOS191_2562: LuxR family transcriptional regulator [K07782]
* CCOS191_3355: hypothetical protein [K03563]
* CCOS191_1378: hypothetical protein [K03563]
* CCOS191_1443: hypothetical protein [K03563]
* CCOS191_2289: sensor histidine kinase [K07679; EC 2.7.13.3]
* bvgS (CCOS191_3626): Virulence sensor protein BvgS [K07679; EC 2.7.13.3]
* CCOS191_1375: hybrid sensory histidine kinase in two-component regulatory system with EvgA [K07679; EC 2.7.13.3]
* bvgA3 (CCOS191_2290): Virulence factors putative positive transcription regulator BvgA [K07690]
* bvgA4 (CCOS191_3625): Virulence factors putative positive transcription regulator BvgA [K07690]
* bvgA2 (CCOS191_1374): Virulence factors putative positive transcription regulator BvgA [K07690]
* bvgA1 (CCOS191_1204): Virulence factors putative positive transcription regulator BvgA [K07690]
* ampC (CCOS191_2158): Beta-lactamase [K01467; EC 3.5.2.6]
* CCOS191_2638: fatty acid desaturase [K10255; EC 1.14.19.23, 1.14.19.45]
* CCOS191_0786: histidine kinase [K27076; EC 2.7.13.3]
* CCOS191_0783: LuxR family transcriptional regulator [K27077]
* CCOS191_3469: hypothetical protein [K27078]
* CCOS191_3472: spore coat protein [K27078]
* CCOS191_3474: spore coat protein [K27078]
* CCOS191_3473: spore coat protein [K27078]
* CCOS191_3475: spore coat protein [K27078]
* CCOS191_3471: type 1 pili usher pathway chaperone CsuC [K07346]
* CCOS191_3470: type 1 pili usher protein CsuD [K07347]
* CCOS191_0774: hypothetical protein [K02651]
* CCOS191_0775: pilus assembly protein CpaB [K02279]
* CCOS191_0776: secretin [K02280]
* CCOS191_0777: hypothetical protein [K02282]
* CCOS191_0778: type II/IV secretion system protein E [K02283; EC 7.4.2.8]
* CCOS191_0779: type II secretion system protein F [K12510]
* CCOS191_0780: type II secretion system protein F [K12511]
* CCOS191_0781: hypothetical protein [K27079]
* CCOS191_0787: hypothetical protein [K27080]
* glnD (CCOS191_1114): [Protein-PII] uridylyltransferase [K00990; EC 2.7.7.59]
* ntrB (CCOS191_0437): Nitrogen regulation protein NtrB [K07708; EC 2.7.13.3]
* glnG (CCOS191_0436): Nitrogen regulation protein NR(I) [K07712]
* CCOS191_2822: glutamine synthetase [K01915; EC 6.3.1.2]
* puuA2 (CCOS191_5193): Gamma-glutamylputrescine synthetase PuuA [K01915; EC 6.3.1.2]
* CCOS191_3928: glutamine synthetase [K01915; EC 6.3.1.2]
* CCOS191_3329: glutamine synthetase [K01915; EC 6.3.1.2]
* CCOS191_1454: glutamate-ammonia ligase [K01915; EC 6.3.1.2]
* puuA1 (CCOS191_0226): Gamma-glutamylputrescine synthetase PuuA [K01915; EC 6.3.1.2]
* CCOS191_0227: glutamine synthetase [K01915; EC 6.3.1.2]
* glnA (CCOS191_0439): Glutamine synthetase [K01915; EC 6.3.1.2]
* CCOS191_0710: Fis family transcriptional regulator [K07713]
* CCOS191_2774: Fis family transcriptional regulator [K07714]
* CCOS191_2445: short chain fatty acid transporter [K02106]
* CCOS191_2274: acetyl-CoA acetyltransferase [K00626; EC 2.3.1.9]
* bktB (CCOS191_2956): Beta-ketothiolase BktB [K00626; EC 2.3.1.9]
* CCOS191_0794: acetyl-CoA acetyltransferase [K00626; EC 2.3.1.9]
* atoB (CCOS191_0869): Acetyl-CoA acetyltransferase [K00626; EC 2.3.1.9]
* CCOS191_1700: putative acetyl-CoA acetyltransferase [K00626; EC 2.3.1.9]
* CCOS191_4243: cytochrome C biogenesis protein CcmE [K10125; EC 2.7.13.3]
* CCOS191_5067: ATPase [K10125; EC 2.7.13.3]
* dctD2 (CCOS191_4244): C4-dicarboxylate transport transcriptional regulatory protein DctD [K10126]
* dctD3 (CCOS191_5068): C4-dicarboxylate transport transcriptional regulatory protein DctD [K10126]
* dctA1 (CCOS191_1748): C4-dicarboxylate transport protein 1 [K11103]
* dctA (CCOS191_1285): C4-dicarboxylate transport protein [K11103]
* rpoN (CCOS191_4335): RNA polymerase sigma-54 factor [K03092]
* pilA (CCOS191_0843): Fimbrial protein [K02650]
* kinB (CCOS191_0091): Alginate biosynthesis sensor protein KinB [K11383; EC 2.7.13.3]
* algB (CCOS191_0092): Alginate biosynthesis transcriptional regulatory protein AlgB [K11384]
* CCOS191_5077: protein-glutamate O-methyltransferase [K00575; EC 2.1.1.80]
* CCOS191_2206: chemotaxis protein CheR [K00575; EC 2.1.1.80]
* cheR1 (CCOS191_1461): Chemotaxis protein methyltransferase 1 [K00575; EC 2.1.1.80]
* CCOS191_0116: chemotaxis protein [K03406]
* CCOS191_2861: methyl-accepting chemotaxis protein [K03406]
* CCOS191_5007: chemotaxis protein [K03406]
* CCOS191_5010: methyl-accepting chemotaxis protein [K03406]
* bdlA (CCOS191_2288): Biofilm dispersion protein BdlA [K03406]
* CCOS191_2311: methyl-accepting chemotaxis protein [K03406]
* CCOS191_3608: methyl-accepting chemotaxis protein [K03406]
* CCOS191_4281: chemotaxis protein [K03406]
* CCOS191_4491: methyl-accepting chemotaxis protein [K03406]
* CCOS191_4498: chemotaxis protein [K03406]
* CCOS191_3854: chemotaxis protein [K03406]
* CCOS191_4543: methyl-accepting chemotaxis protein [K03406]
* CCOS191_2617: chemotaxis protein [K03406]
* CCOS191_4062: methyl-accepting chemotaxis protein [K03406]
* CCOS191_2197: methyl-accepting chemotaxis protein [K03406]
* CCOS191_2198: methyl-accepting chemotaxis protein [K03406]
* CCOS191_0767: methyl-accepting chemotaxis protein [K03406]
* CCOS191_0796: chemotaxis protein [K03406]
* CCOS191_1631: methyl-accepting chemotaxis protein [K03406]
* CCOS191_1705: methyl-accepting chemotaxis protein [K03406]
* CCOS191_1728: chemotaxis protein [K03406]
* CCOS191_1739: chemotaxis protein [K03406]
* CCOS191_0447: chemotaxis protein [K03406]
* CCOS191_0467: chemotaxis protein [K03406]
* CCOS191_0468: methyl-accepting chemotaxis protein [K03406]
* CCOS191_1386: chemotaxis protein [K03776]
* CCOS191_3616: chemotaxis protein [K03776]
* CCOS191_1750: chemotaxis protein [K03776]
* CCOS191_4472: methyl-accepting chemotaxis protein [K03776]
* CCOS191_1527: chemotaxis protein CheW [K03408]
* CCOS191_1528: chemotaxis protein CheW [K03408]
* CCOS191_1522: chemotaxis protein CheA [K03407; EC 2.7.13.3]
* cheY (CCOS191_1520): Chemotaxis protein CheY [K03413]
* CCOS191_2207: chemotaxis protein CheB [K03412; EC 3.1.1.61, 3.5.1.44]
* cheB1 (CCOS191_1523): Chemotaxis response regulator protein-glutamate methylesterase of group 1 operon [K03412; EC 3.1.1.61, 3.5.1.44]
* CCOS191_3597: chemotaxis protein CheW [K03415]
* CCOS191_4469: chemotaxis protein CheW [K03415]
* CCOS191_1460: chemotaxis protein CheW [K03415]
* pilJ (CCOS191_0500): Protein PilJ [K02660]
* pilI (CCOS191_0499): Protein PilI [K02659]
* CCOS191_0501: sensor histidine kinase [K06596]
* pilG (CCOS191_0497): Protein PilG [K02657]
* pilH (CCOS191_0498): Protein PilH [K02658]
* CCOS191_0502: chemotaxis protein [K06598]
* CCOS191_4188: chemotaxis protein CheR [K13486]
* CCOS191_4190: chemotaxis protein [K13487]
* CCOS191_4189: chemotaxis protein CheW [K13488]
* CCOS191_4187: chemotaxis protein CheW [K13489]
* CCOS191_4186: chemotaxis protein CheA [K13490]
* cheB3 (CCOS191_4185): Chemotaxis response regulator protein-glutamate methylesterase of group 3 operon [K13491; EC 3.1.1.61]
* CCOS191_4184: diguanylate cyclase [K11444; EC 2.7.7.65]
* CCOS191_3476: ATPase [K11354; EC 2.7.13.3]
* CCOS191_1495: sigma-54 dependent transcription regulator [K10941]
* CCOS191_1496: sensor histidine kinase [K10942; EC 2.7.13.3]
* zraR (CCOS191_1497): Transcriptional regulatory protein ZraR [K10943]
* CCOS191_1180: sensor histidine kinase [K17060; EC 2.7.13.3]
* dctD1 (CCOS191_1179): C4-dicarboxylate transport transcriptional regulatory protein DctD [K17061]
* gltL (CCOS191_1181): Glutamate/aspartate transport ATP-binding protein GltL [K10004; EC 7.4.2.1]
* gltK (CCOS191_1182): Glutamate/aspartate transport system permease protein GltK [K10002]
* gltJ (CCOS191_1183): Glutamate/aspartate transport system permease protein GltJ [K10003]
* gltI (CCOS191_1184): Glutamate/aspartate periplasmic-binding protein [K10001]
* ansB (CCOS191_2092): Glutaminase-asparaginase [K05597; EC 3.5.1.38]
* CCOS191_4267: Crp/Fnr family transcriptional regulator [K10914]
* vfr (CCOS191_4899): Cyclic AMP receptor-like protein [K10914]
* CCOS191_3967: cyclic nucleotide-binding protein [K10914]
* glsA (CCOS191_3416): Glutaminase [K01425; EC 3.5.1.2]
* CCOS191_0975: sensor histidine kinase [K15011; EC 2.7.13.3]
* CCOS191_0976: chemotaxis protein CheY [K15012]
* petA (CCOS191_4413): Ubiquinol-cytochrome c reductase iron-sulfur subunit [K00411; EC 7.1.1.8]
* petB (CCOS191_4412): Cytochrome b [K00412]
* petC (CCOS191_4411): Cytochrome c1 [K00413]
* ctaD2 (CCOS191_3671): Cytochrome c oxidase subunit 1 [K00404; EC 7.1.1.9]
* fixN (CCOS191_3675): Cytochrome-c-oxidase-subunit-1-like protein, bacteroid [K00404; EC 7.1.1.9]
* CCOS191_3672: peptidase S41 [K00405]
* CCOS191_3676: peptidase S41 [K00405]
* CCOS191_3673: hypothetical protein [K00407]
* CCOS191_3677: hypothetical protein [K00407]
* ccoP2a (CCOS191_3674): Cbb3-type cytochrome c oxidase subunit CcoP2 [K00406]
* ccoP2b (CCOS191_3678): Cbb3-type cytochrome c oxidase subunit CcoP2 [K00406]
* CCOS191_4664: cytochrome D ubiquinol oxidase subunit I [K00425; EC 7.1.1.7]
* CCOS191_4663: ubiquinol oxidase subunit II, cyanide insensitive [K00426; EC 7.1.1.7]
* CCOS191_3731: channel protein TolC [K12340]
* CCOS191_3218: channel protein TolC [K12340]
* CCOS191_0563: channel protein TolC [K12340]
* CCOS191_3776: phosphotyrosine protein phosphatase [K25307; EC 3.1.3.48]
* wecB (CCOS191_2137): UDP-N-acetylglucosamine 2-epimerase [K01791; EC 5.1.3.14]
* CCOS191_2869: RNA polymerase sigma factor [K23514]
* CCOS191_4972: RNA polymerase sigma factor [K23514]
* CCOS191_0877: RNA polymerase sigma factor [K23514]
* fecI (CCOS191_3046): putative RNA polymerase sigma factor FecI [K23514]
* CCOS191_4605: RNA polymerase sigma factor [K23514]
* CCOS191_2272: RNA polymerase sigma factor [K23514]
* CCOS191_4973: amino acid ABC transporter substrate-binding protein [K07165]
* CCOS191_2249: anti-FecI sigma factor FecR [K07165]
* CCOS191_2859: peptide ABC transporter substrate-binding protein [K07165]
* CCOS191_2868: iron dicitrate transport regulator FecR [K07165]
* CCOS191_4232: iron dicitrate transport regulator FecR [K07165]
* CCOS191_4237: iron dicitrate transporter FecR [K07165]
* CCOS191_5026: iron dicitrate transport regulator FecR [K07165]
* fecR (CCOS191_3045): Protein FecR [K07165]
* CCOS191_4787: amino acid ABC transporter substrate-binding protein [K07165]
* CCOS191_2271: Fe2+-dicitrate sensor [K07165]
* CCOS191_4655: iron dicitrate transport regulator FecR [K07165]
* CCOS191_3049: Anti-sigma factor protein, FecR family [K07165]
* CCOS191_3397: hypothetical protein [K07165]
* CCOS191_4606: iron dicitrate transporter FecR [K07165]
* CCOS191_0955: peptide ABC transporter substrate-binding protein [K07165]
* CCOS191_1012: glycerol-3-phosphate ABC transporter substrate-binding protein [K07165]
* CCOS191_0876: membrane protein [K07165]
* CCOS191_0882: sugar ABC transporter substrate-binding protein [K07165]
* CCOS191_2420: iron dicitrate transporter FecR [K07165]
* CCOS191_4611: peptide ABC transporter substrate-binding protein [K07165]
* CCOS191_3795: histidine kinase [K20973; EC 2.7.13.3]
* CCOS191_1634: sensor histidine kinase [K20974; EC 2.7.13.3]
* CCOS191_1506: sensor histidine kinase [K20976]
* CCOS191_1505: chemotaxis protein CheY [K20977]
* CCOS191_1504: hypothetical protein [K20978]
* CCOS191_1458: hypothetical protein [K02398]
